EMBL GEMs Cellulosimicrobium cellulans PSBB019: Membrane bioenergetics
Organism: Cellulosimicrobium cellulans PSBB019
3 reactions and 4 genes.
The model file names no subsystems; reactions are grouped by the subsystem or pathway that their identifiers have in BiGG, VMH, KEGG or MetaCyc, so a group may be only a fragment of its pathway.

1. FMN reductase  NADPH dependent (FMNRy)
   FMN + H+ + NADPH => NADP+ + Flavin mononucleotide reduced  (cytosol)
   Genes: WP_087472735.1

2. NADH dehydrogenase  Menaquinone 7  no proton (NADH4)
   H+ + NADH + Menaquinone 7 => NAD+ + Menaquinol 7  (cytosol)
   Genes: WP_087472582.1

3. Nitrate reductase (NTR3B)
   2 H+ [cytosol] + Nitrate [cytosol] + Menaquinol 7 [cytosol] => H2O [cytosol] + Nitrite [cytosol] + 2 H+ [extracellular space] + Menaquinone 7 [cytosol]
   Genes: WP_087470763.1 and WP_087472691.1

Genes: WP_087472735.1, WP_087472582.1, WP_087470763.1, WP_087472691.1